One subsystem of AGORA2 Salmonella enterica subsp enterica serovar Enteritidis str CDC 2010K 1010, a genome-scale metabolic model of Salmonella enterica subsp enterica serovar Enteritidis str CDC 2010K 1010, version 2.01: 24 reactions and 18 genes.

- 2-Octaprenyl-3-methyl-6-methoxy-1,4-benzoquinone + NADPH + O2 => H2O + NADP+ + 2-Octaprenyl-3-methyl-5-hydroxy-6-methoxy-1,4-benzoquinone in the cytosol. oxidoreductase (EC 1.14.13.-), encoded by 885382.3.3411_16.peg.
- S-Adenosyl-L-methionine + 2-Octaprenyl-3-methyl-5-hydroxy-6-methoxy-1,4-benzoquinone <=> S-Adenosyl-L-homocysteine + Ubiquinone-8 in the cytosol. 3-demethylubiquinone-9 3-o-methyltransferase (EC 2.1.1.64), encoded by 885382.3.69_11.peg or 885382.3.69_11.peg or 885382.3.763_11.peg or 885382.3.763_11.peg.
- 2-Demethylmenaquinone 8 + S-Adenosyl-L-methionine <=> S-Adenosyl-L-homocysteine + H+ + Menaquinone 8 in the cytosol. S-adenosylmethione:2-demthylmenaquinone methyltransferase (menaquinone 8), encoded by 885382.3.1830.peg.
- 2-Demethylmenaquinol 8 + S-Adenosyl-L-methionine => S-Adenosyl-L-homocysteine + H+ + Menaquinol 8 in the cytosol. S-adenosylmethione:2-demthylmenaquinole methyltransferase (menaquinone 8) (EC 2.1.1.163), no gene assigned.
- chorismate => 4-hydroxybenzoate + Pyruvate in the cytosol. Chorismate pyruvate lyase (EC 4.1.3.40), encoded by 885382.3.3204_1.peg.
- 4-hydroxybenzoate + all-trans-Octaprenyl diphosphate => 3-Octaprenyl-4-hydroxybenzoate + Diphosphate in the cytosol. Hydroxybenzoate octaprenyltransferase (EC 2.5.1.39), encoded by 885382.3.3203_4.peg.
- 3-Octaprenyl-4-hydroxybenzoate + H+ => 2-Octaprenylphenol + CO2 in the cytosol. Octaprenyl-hydroxybenzoate decarboxylase (EC 4.1.1.-), encoded by 885382.3.1822_6.peg.
- 2-Octaprenylphenol + H+ + NADPH + O2 => 2-Octaprenyl-6-hydroxyphenol + H2O + NADP+ in the cytosol. R04987 (EC 1.14.13.-), encoded by 885382.3.2456.peg.
- 2-Octaprenyl-6-hydroxyphenol + S-Adenosyl-L-methionine => 2-Octaprenyl-6-methoxyphenol + S-Adenosyl-L-homocysteine + H+ in the cytosol. 2-octaprenyl-6-hydroxyphenol methylase (EC 2.1.1.222, 2.1.1.64), encoded by 885382.3.69_11.peg or 885382.3.69_11.peg or 885382.3.763_11.peg or 885382.3.763_11.peg.
- 2-Octaprenyl-6-methoxyphenol + O2 => 2-Octaprenyl-6-methoxy-1,4-benzoquinone + H2O in the cytosol. 2-octaprenyl-6-methoxyphenol hydroxylase (EC 1.14.13.-), encoded by 885382.3.2455.peg.
- 2-Octaprenyl-6-methoxyphenol + 2 ATP + 3 H2O + NAD+ => 2-Octaprenyl-6-methoxy-1,4-benzoquinol + 2 ADP + 3 H+ + NADH + 2 phosphate in the cytosol. 2-octaprenyl-6-methoxyphenol hydroxylase (anaerobic) (EC 1.14.13.-), no gene assigned.
- 2-Octaprenyl-6-methoxy-1,4-benzoquinol + S-Adenosyl-L-methionine => 2-Octaprenyl-3-methyl-6-methoxy- 1,4-benzoquinol + S-Adenosyl-L-homocysteine + H+ in the cytosol. 2-Octaprenyl-6-methoxy-benzoquinol methylase (EC 2.1.1.201), no gene assigned.
- 2-Octaprenyl-3-methyl-6-methoxy- 1,4-benzoquinol + 2 ATP + 3 H2O + NAD+ => 2-Octaprenyl-3-methyl-5-hydroxy-6-methoxy-1,4-benzoquinol + 2 ADP + 3 H+ + NADH + 2 phosphate in the cytosol. 2-Octaprenyl-3-methyl-6-methoxy-1,4-benzoquinol hydroxylase (anaerobic) (EC 1.14.13.-), no gene assigned.
- 2-Octaprenyl-3-methyl-5-hydroxy-6-methoxy-1,4-benzoquinol + S-Adenosyl-L-methionine => S-Adenosyl-L-homocysteine + H+ + Ubiquinol-8 in the cytosol. 3-Dimethylubiquinonol 3-methyltransferase (EC 2.1.1.64), no gene assigned.
- 2-Octaprenylphenol + 2 ATP + 3 H2O + NAD+ => 2-Octaprenyl-6-hydroxyphenol + 2 ADP + 3 H+ + NADH + 2 phosphate in the cytosol. 2-Octaprenylphenol hydroxylase (anaerobic), no gene assigned.
- chorismate <=> Isochorismate in the cytosol. isochorismate synthase (EC 5.4.99.6), encoded by 885382.3.798.peg.
- 2-Oxoglutarate + H+ + Isochorismate => 2-Succinyl-5-enolpyruvyl-6-hydroxy-3-cyclohexene-1-carboxylate + CO2 in the cytosol. 2-succinyl-5-enolpyruvyl-6-hydroxy-3-cyclohexene-1-carboxylic-acid synthase (EC 2.2.1.9), encoded by 885382.3.797.peg.
- 2-Succinyl-5-enolpyruvyl-6-hydroxy-3-cyclohexene-1-carboxylate => 2-Succinyl-6-hydroxy-2,4-cyclohexadiene-1-carboxylate + Pyruvate in the cytosol. 2-succinyl-6-hydroxy-2,4-cyclohexadiene-1-carboxylate synthase (EC 4.2.99.20), encoded by 885382.3.796.peg.
- 2-Succinyl-6-hydroxy-2,4-cyclohexadiene-1-carboxylate => H2O + o-Succinylbenzoate in the cytosol. O-succinylbenzoate-CoA synthase (EC 4.2.1.-), encoded by 885382.3.794.peg.
- ATP + CoA + o-Succinylbenzoate => AMP + Diphosphate + O-Succinylbenzoyl-CoA in the cytosol. o-succinylbenzoate-CoA ligase (EC 6.2.1.26), encoded by 885382.3.793.peg.
- H+ + O-Succinylbenzoyl-CoA => 1,4-Dihydroxy-2-naphthoyl-CoA + H2O in the cytosol. 1,4-dihydroxy-2-naphthoyl-CoA synthase, encoded by SEEE1010_RS27550.
- 1,4-Dihydroxy-2-naphthoyl-CoA + H2O => CoA + 1,4-Dihydroxy-2-naphthoate + H+ in the cytosol. 1,4-dihydroxy-2-naphthoyl-CoA hydrolase, encoded by 885382.3.1646.peg.
- 1,4-Dihydroxy-2-naphthoate + all-trans-Octaprenyl diphosphate => 2-Demethylmenaquinone 8 + CO2 + H+ + Diphosphate in the cytosol. 1,4-dihydroxy-2-naphthoate octaprenyltransferase, encoded by 885382.3.349.peg.
- O-Succinylbenzoyl-CoA => CoA + 1,4-Dihydroxy-2-naphthoate in the cytosol. naphthoate synthase (EC 4.1.3.36), encoded by 885382.3.795.peg.

Subsystem: Ubiquinone and other terpenoid-quinone biosynthesis